Galactose metabolism in Enterococcus faecalis Merz151
Subsystem of AGORA2 Enterococcus faecalis Merz151, a genome-scale metabolic model of Enterococcus faecalis Merz151, version 2.01. It holds 7 reactions and 11 genes.

1. b-galactosidase, EC 3.2.1.23
   H2O + Lactose -> D-Galactose + D-glucose  (cytosol)
   Genes: WOE_RS12680
   MetaNetX MNXR93705

2. Galactokinase, EC 2.7.1.6
   ATP + D-Galactose -> ADP + D-galactopyranose 1-phosphate + H+  (cytosol)
   Genes: WOE_RS09445
   MetaNetX MNXR32659

3. Galactose-1-Phosphate Uridylyltransferase, EC 2.7.7.10, 2.7.7.64
   D-galactopyranose 1-phosphate + H+ + UTP <-> Diphosphate + UDP-D-galactose(2-)  (cytosol)
   Genes: WOE_RS09455 or WOE_RS16635
   Rhea 14212; KEGG R00502; MetaNetX MNXR100014

4. UDPglucose 4-Epimerase, EC 5.1.3.2
   UDPglucose <-> UDP-D-galactose(2-)  (cytosol)
   Genes: WOE_RS09450 or WOE_RS07225 or WOE_RS13980 or WOE_RS16640
   KEGG R00291; MetaNetX MNXR105057

5. UDPglucose-Hexose-1-Phosphate Uridylyltransferase, EC 2.7.7.12
   D-galactopyranose 1-phosphate + UDPglucose <-> D-Glucose 1-phosphate + UDP-D-galactose(2-)  (cytosol)
   KEGG R00955; MetaNetX MNXR105090

6. UTP-Glucose-1-Phosphate Uridylyltransferase, EC 2.7.7.9
   D-Glucose 1-phosphate + H+ + UTP <-> Diphosphate + UDPglucose  (cytosol)
   Genes: WOE_RS12400
   MetaNetX MNXR69105

7. Tagatose-bisphosphate aldolase, EC 4.1.2.40
   D-Tagatose 1,6-biphosphate <-> Dihydroxyacetone phosphate + Glyceraldehyde 3-phosphate  (cytosol)
   Genes: WOE_RS12690 or WOE_RS07505
   MetaNetX MNXR51075